A KEGG organism pathway
Organism: Bacillus thuringiensis serovar kurstaki HD-1 (Prokaryotes > Bacteria > Bacilli > Bacillus) (part 1 of 8)
Projected from a reference pathway through KEGG orthologs, so not all of it need apply to this organism.

Reaction sequence 1
Step 1: Acetyl-[acyl-carrier protein] + Malonyl-[acyl-carrier protein] <=> Acetoacetyl-[acp]. Acetyl-[acyl-carrier protein] + Malonyl-[acyl-carrier protein] <=> Acetoacetyl-[acp] + CO2 + Acyl-carrier protein (R04355, EC 2.3.1.179). Catalysed by 3-oxoacyl-[acyl-carrier-protein] synthase II: BTK_05545, BTK_07185.
Step 2: Acetoacetyl-[acp] <=> (3R)-3-Hydroxybutanoyl-[acyl-carrier protein]. (3R)-3-Hydroxybutanoyl-[acyl-carrier protein] + NADP+ <=> Acetoacetyl-[acp] + NADPH + H+ (R04533, EC 1.1.1.100). Catalysed by 3-oxoacyl-[acyl-carrier protein] reductase: BTK_00830, BTK_13515, BTK_13890, BTK_17660, fabG (BTK_18825), fabG (BTK_20020), fabG (BTK_20350), fabG (BTK_24265).
Step 3: (3R)-3-Hydroxybutanoyl-[acyl-carrier protein] <=> But-2-enoyl-[acyl-carrier protein]. (3R)-3-Hydroxybutanoyl-[acyl-carrier protein] <=> But-2-enoyl-[acyl-carrier protein] + H2O (R04428, EC 4.2.1.59). Catalysed by 3-hydroxyacyl-[acyl-carrier-protein] dehydratase: BTK_15260, fabZ (BTK_27940).
Step 4: But-2-enoyl-[acyl-carrier protein] <=> Butyryl-[acp]. Butyryl-[acp] + NAD+ <=> But-2-enoyl-[acyl-carrier protein] + NADH + H+ (R04429, EC 1.3.1.9). Catalysed by enoyl-[acyl-carrier protein] reductase I: BTK_07395. Alternatively: Butyryl-[acp] + NADP+ <=> But-2-enoyl-[acyl-carrier protein] + NADPH + H+ (R04430, EC 1.3.1.10). Catalysed by enoyl-[acyl-carrier protein] reductase I: BTK_07395.
Step 5: Butyryl-[acp] + Malonyl-[acyl-carrier protein] <=> 3-Oxohexanoyl-[acp]. Butyryl-[acp] + Malonyl-[acyl-carrier protein] <=> 3-Oxohexanoyl-[acp] + CO2 + Acyl-carrier protein (R04952, EC 2.3.1.179). Catalysed by 3-oxoacyl-[acyl-carrier-protein] synthase II: BTK_05545, BTK_07185.
Step 6: 3-Oxohexanoyl-[acp] <=> (3R)-3-Hydroxyhexanoyl-[acyl-carrier protein]. (3R)-3-Hydroxyhexanoyl-[acyl-carrier protein] + NADP+ <=> 3-Oxohexanoyl-[acp] + NADPH + H+ (R04953, EC 1.1.1.100). Catalysed by 3-oxoacyl-[acyl-carrier protein] reductase: BTK_00830, BTK_13515, BTK_13890, BTK_17660, fabG.
Step 7: (3R)-3-Hydroxyhexanoyl-[acyl-carrier protein] <=> trans-Hex-2-enoyl-[acp]. (3R)-3-Hydroxyhexanoyl-[acyl-carrier protein] <=> trans-Hex-2-enoyl-[acp] + H2O (R04954, EC 4.2.1.59). Catalysed by 3-hydroxyacyl-[acyl-carrier-protein] dehydratase: BTK_15260, fabZ.
Step 8: trans-Hex-2-enoyl-[acp] <=> Hexanoyl-[acp]. Hexanoyl-[acp] + NAD+ <=> trans-Hex-2-enoyl-[acp] + NADH + H+ (R04955, EC 1.3.1.9). Catalysed by enoyl-[acyl-carrier protein] reductase I: BTK_07395. Alternatively: Hexanoyl-[acp] + NADP+ <=> trans-Hex-2-enoyl-[acp] + NADPH + H+ (R04956, EC 1.3.1.10). Catalysed by enoyl-[acyl-carrier protein] reductase I: BTK_07395.
Step 9: Hexanoyl-[acp] + Malonyl-[acyl-carrier protein] <=> 3-Oxooctanoyl-[acp]. Hexanoyl-[acp] + Malonyl-[acyl-carrier protein] <=> 3-Oxooctanoyl-[acp] + CO2 + Acyl-carrier protein (R04957, EC 2.3.1.179). Catalysed by 3-oxoacyl-[acyl-carrier-protein] synthase II: BTK_05545, BTK_07185.
Step 10: 3-Oxooctanoyl-[acp] <=> (3R)-3-Hydroxyoctanoyl-[acyl-carrier protein]. (3R)-3-Hydroxyoctanoyl-[acyl-carrier protein] + NADP+ <=> 3-Oxooctanoyl-[acp] + NADPH + H+ (R04536, EC 1.1.1.100). Catalysed by 3-oxoacyl-[acyl-carrier protein] reductase: BTK_00830, BTK_13515, BTK_13890, BTK_17660, fabG.
Step 11: (3R)-3-Hydroxyoctanoyl-[acyl-carrier protein] <=> trans-Oct-2-enoyl-[acp]. (3R)-3-Hydroxyoctanoyl-[acyl-carrier protein] <=> trans-Oct-2-enoyl-[acp] + H2O (R04537, EC 4.2.1.59). Catalysed by 3-hydroxyacyl-[acyl-carrier-protein] dehydratase: BTK_15260, fabZ.
Step 12: trans-Oct-2-enoyl-[acp] <=> Octanoyl-[acp]. Octanoyl-[acp] + NAD+ <=> trans-Oct-2-enoyl-[acp] + NADH + H+ (R04958, EC 1.3.1.9). Catalysed by enoyl-[acyl-carrier protein] reductase I: BTK_07395. Alternatively: Octanoyl-[acp] + NADP+ <=> trans-Oct-2-enoyl-[acp] + NADPH + H+ (R04959, EC 1.3.1.10). Catalysed by enoyl-[acyl-carrier protein] reductase I: BTK_07395.
Step 13: Octanoyl-[acp] + Malonyl-[acyl-carrier protein] <=> 3-Oxodecanoyl-[acp]. Octanoyl-[acp] + Malonyl-[acyl-carrier protein] <=> 3-Oxodecanoyl-[acp] + CO2 + Acyl-carrier protein (R04960, EC 2.3.1.179). Catalysed by 3-oxoacyl-[acyl-carrier-protein] synthase II: BTK_05545, BTK_07185.
Step 14: 3-Oxodecanoyl-[acp] <=> (3R)-3-Hydroxydecanoyl-[acyl-carrier protein]. (3R)-3-Hydroxydecanoyl-[acyl-carrier protein] + NADP+ <=> 3-Oxodecanoyl-[acp] + NADPH (R04534, EC 1.1.1.100). Catalysed by 3-oxoacyl-[acyl-carrier protein] reductase: BTK_00830, BTK_13515, BTK_13890, BTK_17660, fabG.
Step 15: (3R)-3-Hydroxydecanoyl-[acyl-carrier protein] <=> trans-Dec-2-enoyl-[acp]. (3R)-3-Hydroxydecanoyl-[acyl-carrier protein] <=> trans-Dec-2-enoyl-[acp] + H2O (R04535, EC 4.2.1.59). Catalysed by 3-hydroxyacyl-[acyl-carrier-protein] dehydratase: BTK_15260, fabZ.
Step 16: trans-Dec-2-enoyl-[acp] <=> Decanoyl-[acp]. Decanoyl-[acp] + NAD+ <=> trans-Dec-2-enoyl-[acp] + NADH + H+ (R04961, EC 1.3.1.9). Catalysed by enoyl-[acyl-carrier protein] reductase I: BTK_07395. Alternatively: Decanoyl-[acp] + NADP+ <=> trans-Dec-2-enoyl-[acp] + NADPH + H+ (R04962, EC 1.3.1.10). Catalysed by enoyl-[acyl-carrier protein] reductase I: BTK_07395.
Step 17: Decanoyl-[acp] + Malonyl-[acyl-carrier protein] <=> 3-Oxododecanoyl-[acp]. Decanoyl-[acp] + Malonyl-[acyl-carrier protein] <=> 3-Oxododecanoyl-[acp] + CO2 + Acyl-carrier protein (R04963, EC 2.3.1.179). Catalysed by 3-oxoacyl-[acyl-carrier-protein] synthase II: BTK_05545, BTK_07185.
Step 18: 3-Oxododecanoyl-[acp] <=> (3R)-3-Hydroxydodecanoyl-[acyl-carrier protein]. (3R)-3-Hydroxydodecanoyl-[acyl-carrier protein] + NADP+ <=> 3-Oxododecanoyl-[acp] + NADPH + H+ (R04964, EC 1.1.1.100). Catalysed by 3-oxoacyl-[acyl-carrier protein] reductase: BTK_00830, BTK_13515, BTK_13890, BTK_17660, fabG.
Step 19: (3R)-3-Hydroxydodecanoyl-[acyl-carrier protein] <=> trans-Dodec-2-enoyl-[acp]. (3R)-3-Hydroxydodecanoyl-[acyl-carrier protein] <=> trans-Dodec-2-enoyl-[acp] + H2O (R04965, EC 4.2.1.59). Catalysed by 3-hydroxyacyl-[acyl-carrier-protein] dehydratase: BTK_15260, fabZ.
Step 20: trans-Dodec-2-enoyl-[acp] <=> Dodecanoyl-[acyl-carrier protein]. Dodecanoyl-[acyl-carrier protein] + NAD+ <=> trans-Dodec-2-enoyl-[acp] + NADH + H+ (R04724, EC 1.3.1.9). Catalysed by enoyl-[acyl-carrier protein] reductase I: BTK_07395. Alternatively: Dodecanoyl-[acyl-carrier protein] + NADP+ <=> trans-Dodec-2-enoyl-[acp] + NADPH + H+ (R04725, EC 1.3.1.10). Catalysed by enoyl-[acyl-carrier protein] reductase I: BTK_07395.
Step 21: Dodecanoyl-[acyl-carrier protein] + Malonyl-[acyl-carrier protein] <=> 3-Oxotetradecanoyl-[acp]. Dodecanoyl-[acyl-carrier protein] + Malonyl-[acyl-carrier protein] <=> 3-Oxotetradecanoyl-[acp] + CO2 + Acyl-carrier protein (R04726, EC 2.3.1.179). Catalysed by 3-oxoacyl-[acyl-carrier-protein] synthase II: BTK_05545, BTK_07185.
Step 22: 3-Oxotetradecanoyl-[acp] <=> (3R)-3-Hydroxytetradecanoyl-[acyl-carrier protein]. (3R)-3-Hydroxytetradecanoyl-[acyl-carrier protein] + NADP+ <=> 3-Oxotetradecanoyl-[acp] + NADPH + H+ (R04566, EC 1.1.1.100). Catalysed by 3-oxoacyl-[acyl-carrier protein] reductase: BTK_00830, BTK_13515, BTK_13890, BTK_17660, fabG.
Step 23: (3R)-3-Hydroxytetradecanoyl-[acyl-carrier protein] <=> trans-Tetradec-2-enoyl-[acp]. (3R)-3-Hydroxytetradecanoyl-[acyl-carrier protein] <=> trans-Tetradec-2-enoyl-[acp] + H2O (R04568, EC 4.2.1.59). Catalysed by 3-hydroxyacyl-[acyl-carrier-protein] dehydratase: BTK_15260, fabZ.
Step 24: trans-Tetradec-2-enoyl-[acp] <=> Tetradecanoyl-[acp]. Tetradecanoyl-[acp] + NAD+ <=> trans-Tetradec-2-enoyl-[acp] + NADH + H+ (R04966, EC 1.3.1.9). Catalysed by enoyl-[acyl-carrier protein] reductase I: BTK_07395. Alternatively: Tetradecanoyl-[acp] + NADP+ <=> trans-Tetradec-2-enoyl-[acp] + NADPH + H+ (R04967, EC 1.3.1.10). Catalysed by enoyl-[acyl-carrier protein] reductase I: BTK_07395.
Step 25: Tetradecanoyl-[acp] + Malonyl-[acyl-carrier protein] <=> 3-Oxohexadecanoyl-[acp]. Tetradecanoyl-[acp] + Malonyl-[acyl-carrier protein] <=> 3-Oxohexadecanoyl-[acp] + CO2 + Acyl-carrier protein (R04968, EC 2.3.1.179). Catalysed by 3-oxoacyl-[acyl-carrier-protein] synthase II: BTK_05545, BTK_07185.
Step 26: 3-Oxohexadecanoyl-[acp] <=> (3R)-3-Hydroxypalmitoyl-[acyl-carrier protein]. (3R)-3-Hydroxypalmitoyl-[acyl-carrier protein] + NADP+ <=> 3-Oxohexadecanoyl-[acp] + NADPH + H+ (R04543, EC 1.1.1.100). Catalysed by 3-oxoacyl-[acyl-carrier protein] reductase: BTK_00830, BTK_13515, BTK_13890, BTK_17660, fabG.
Step 27: (3R)-3-Hydroxypalmitoyl-[acyl-carrier protein] <=> trans-Hexadec-2-enoyl-[acp]. (3R)-3-Hydroxypalmitoyl-[acyl-carrier protein] <=> trans-Hexadec-2-enoyl-[acp] + H2O (R04544, EC 4.2.1.59). Catalysed by 3-hydroxyacyl-[acyl-carrier-protein] dehydratase: BTK_15260, fabZ.
Step 28: trans-Hexadec-2-enoyl-[acp] <=> Hexadecanoyl-[acp]. Hexadecanoyl-[acp] + NAD+ <=> trans-Hexadec-2-enoyl-[acp] + NADH + H+ (R04969, EC 1.3.1.9). Catalysed by enoyl-[acyl-carrier protein] reductase I: BTK_07395. Alternatively: Hexadecanoyl-[acp] + NADP+ <=> trans-Hexadec-2-enoyl-[acp] + NADPH + H+ (R04970, EC 1.3.1.10). Catalysed by enoyl-[acyl-carrier protein] reductase I: BTK_07395.

Reaction sequence 2
Step 1: Acetyl-CoA + Oxaloacetate <=> Citrate. Citrate + CoA <=> Acetyl-CoA + H2O + Oxaloacetate (R00351, EC 2.3.3.1, 2.3.3.5). Catalysed by citrate synthase: BTK_12770, BTK_24110.
Step 2: Citrate <=> Isocitrate. Citrate <=> cis-Aconitate + H2O (R01325, EC 4.2.1.3). Catalysed by aconitate hydratase: BTK_19140. Then: Isocitrate <=> cis-Aconitate + H2O (R01900, EC 4.2.1.3). Catalysed by aconitate hydratase: BTK_19140. Alternatively: Citrate <=> Isocitrate (R01324, EC 4.2.1.3). Catalysed by aconitate hydratase: BTK_19140.
Step 3: Isocitrate <=> 2-Oxoglutarate. Isocitrate + NADP+ <=> Oxalosuccinate + NADPH + H+ (R01899, EC 1.1.1.42). Catalysed by isocitrate dehydrogenase: BTK_24105. Then: Oxalosuccinate <=> 2-Oxoglutarate + CO2 (R00268, EC 1.1.1.42). Catalysed by isocitrate dehydrogenase: BTK_24105. Alternatively: Isocitrate + NADP+ <=> 2-Oxoglutarate + CO2 + NADPH + H+ (R00267, EC 1.1.1.42). Catalysed by isocitrate dehydrogenase: BTK_24105.
Step 4: 2-Oxoglutarate + Enzyme N6-(lipoyl)lysine => [Dihydrolipoyllysine-residue succinyltransferase] S-succinyldihydrolipoyllysine. 2-Oxoglutarate + Thiamin diphosphate <=> 3-Carboxy-1-hydroxypropyl-ThPP + CO2 (R00621, EC 1.2.4.2). Catalysed by 2-oxoglutarate dehydrogenase E1 component: sucA (BTK_07600). Then: 3-Carboxy-1-hydroxypropyl-ThPP + Enzyme N6-(lipoyl)lysine <=> [Dihydrolipoyllysine-residue succinyltransferase] S-succinyldihydrolipoyllysine + Thiamin diphosphate (R03316, EC 1.2.4.2). Catalysed by 2-oxoglutarate dehydrogenase E1 component: sucA. Alternatively: 2-Oxoglutarate + Enzyme N6-(lipoyl)lysine <=> [Dihydrolipoyllysine-residue succinyltransferase] S-succinyldihydrolipoyllysine + CO2 (R01700, EC 1.2.4.2). Catalysed by 2-oxoglutarate dehydrogenase E1 component: sucA.
Step 5: [Dihydrolipoyllysine-residue succinyltransferase] S-succinyldihydrolipoyllysine => Succinyl-CoA + Enzyme N6-(dihydrolipoyl)lysine. Succinyl-CoA + Enzyme N6-(dihydrolipoyl)lysine <=> CoA + [Dihydrolipoyllysine-residue succinyltransferase] S-succinyldihydrolipoyllysine (R02570, EC 2.3.1.61). Catalysed by 2-oxoglutarate dehydrogenase E2 component (dihydrolipoamide succinyltransferase): BTK_07595.
Step 6: Enzyme N6-(dihydrolipoyl)lysine <=> Enzyme N6-(lipoyl)lysine. Enzyme N6-(dihydrolipoyl)lysine + NAD+ <=> Enzyme N6-(lipoyl)lysine + NADH + H+ (R07618, EC 1.8.1.4). Catalysed by dihydrolipoyl dehydrogenase: acoL (BTK_15945), BTK_20945, BTK_21985.
  Alternative to steps 4-5: 2-Oxoglutarate <=> Succinyl-CoA. 2 Reduced ferredoxin + Succinyl-CoA + CO2 + 2 H+ <=> 2 Oxidized ferredoxin + 2-Oxoglutarate + CoA (R01197, EC 1.2.7.11, 1.2.7.3). Catalysed by 2-oxoglutarate/2-oxoacid ferredoxin oxidoreductase subunit alpha: BTK_19965; 2-oxoglutarate/2-oxoacid ferredoxin oxidoreductase subunit beta: BTK_19960.
Step 7: Succinyl-CoA <=> Succinate. ATP + Succinate + CoA <=> ADP + Orthophosphate + Succinyl-CoA (R00405, EC 6.2.1.5). Catalysed by succinyl-CoA synthetase alpha subunit: BTK_20260; succinyl-CoA synthetase beta subunit: sucC (BTK_20265). Alternatively: Succinyl-CoA + Acetate <=> Acetyl-CoA + Succinate (R10343, EC 2.8.3.18). Catalysed by succinyl-CoA:acetate CoA-transferase: BTK_10315.
Step 8: Succinate <=> Fumarate. Quinone + Succinate <=> Hydroquinone + Fumarate (R02164, EC 1.3.5.1). Catalysed by succinate dehydrogenase flavoprotein subunit: sdhA (BTK_23705); succinate dehydrogenase iron-sulfur subunit: sdhB (BTK_23700); succinate dehydrogenase cytochrome b subunit: BTK_23710.
Step 9: Fumarate <=> (S)-Malate. (S)-Malate <=> Fumarate + H2O (R01082, EC 4.2.1.2). Catalysed by fumarate hydratase, class I: BTK_02825; fumarate hydratase, class II: fumC (BTK_09905).
Step 10: (S)-Malate <=> Oxaloacetate. (S)-Malate + NAD+ <=> Oxaloacetate + NADH + H+ (R00342, EC 1.1.1.37). Catalysed by malate dehydrogenase: BTK_24100. Alternatively: (S)-Malate + Quinone <=> Oxaloacetate + Hydroquinone (R00361, EC 1.1.5.4). Catalysed by malate dehydrogenase (quinone): BTK_14925.

Reaction sequence 3 (genes listed for only part of it)
Step 1: GTP <=> Formamidopyrimidine nucleoside triphosphate. GTP + H2O <=> Formamidopyrimidine nucleoside triphosphate (R00428, EC 3.5.4.16). Catalysed by GTP cyclohydrolase IA: folE (BTK_08845).
Step 2: Formamidopyrimidine nucleoside triphosphate <=> 2,5-Diaminopyrimidine nucleoside triphosphate. Formamidopyrimidine nucleoside triphosphate + H2O <=> 2,5-Diaminopyrimidine nucleoside triphosphate + Formate (R05046, EC 3.5.4.16). Catalysed by GTP cyclohydrolase IA: folE.
Step 3: 2,5-Diaminopyrimidine nucleoside triphosphate <=> 2,5-Diamino-6-(5'-triphosphoryl-3',4'-trihydroxy-2'-oxopentyl)-amino-4-oxopyrimidine (R05048, EC 3.5.4.16). Catalysed by GTP cyclohydrolase IA: folE.
Step 4: 2,5-Diamino-6-(5'-triphosphoryl-3',4'-trihydroxy-2'-oxopentyl)-amino-4-oxopyrimidine <=> 7,8-Dihydroneopterin 3'-triphosphate. 7,8-Dihydroneopterin 3'-triphosphate + H2O <=> 2,5-Diamino-6-(5'-triphosphoryl-3',4'-trihydroxy-2'-oxopentyl)-amino-4-oxopyrimidine (R04639, EC 3.5.4.16). Catalysed by GTP cyclohydrolase IA: folE.
Step 5: 7,8-Dihydroneopterin 3'-triphosphate <=> Dihydroneopterin phosphate. Reaction R04638. No gene is listed for this step.
Step 6: Dihydroneopterin phosphate <=> 7,8-Dihydroneopterin. Reaction R04621. No gene is listed for this step.
  Alternative to steps 5-6: 7,8-Dihydroneopterin 3'-triphosphate <=> 7,8-Dihydroneopterin. 7,8-Dihydroneopterin 3'-triphosphate + 3 H2O <=> 7,8-Dihydroneopterin + 3 Orthophosphate (R04620, EC 3.1.3.1). Catalysed by alkaline phosphatase: BTK_14790, BTK_22915.
Step 7: 7,8-Dihydroneopterin <=> 6-(Hydroxymethyl)-7,8-dihydropterin. 7,8-Dihydroneopterin <=> Glycolaldehyde + 6-(Hydroxymethyl)-7,8-dihydropterin (R03504, EC 4.1.2.25). Catalysed by 7,8-dihydroneopterin aldolase/epimerase/oxygenase: BTK_00365.
Step 8: 6-(Hydroxymethyl)-7,8-dihydropterin <=> 6-Hydroxymethyl-7,8-dihydropterin diphosphate. ATP + 6-(Hydroxymethyl)-7,8-dihydropterin <=> AMP + 6-Hydroxymethyl-7,8-dihydropterin diphosphate (R03503, EC 2.7.6.3). Catalysed by 2-amino-4-hydroxy-6-hydroxymethyldihydropteridine diphosphokinase: BTK_00370.
Step 9: From the product of step 7: 6-(Hydroxymethyl)-7,8-dihydropterin <=> Dihydropteroate. 6-(Hydroxymethyl)-7,8-dihydropterin + 4-Aminobenzoate <=> Dihydropteroate + H2O (R03066, EC 2.5.1.15). Catalysed by dihydropteroate synthase: BTK_00360.
Step 10: From the product of step 8: 6-Hydroxymethyl-7,8-dihydropterin diphosphate <=> Dihydropteroate. 6-Hydroxymethyl-7,8-dihydropterin diphosphate + 4-Aminobenzoate <=> Diphosphate + Dihydropteroate (R03067, EC 2.5.1.15). Catalysed by dihydropteroate synthase: BTK_00360.
Step 11: Dihydropteroate <=> Dihydrofolate. ATP + Dihydropteroate + L-Glutamate <=> ADP + Orthophosphate + Dihydrofolate (R02237, EC 6.3.2.12, 6.3.2.17). Catalysed by dihydrofolate synthase / folylpolyglutamate synthase: BTK_23480.
Step 12: Dihydrofolate <=> Tetrahydrofolate. Tetrahydrofolate + NAD+ <=> Dihydrofolate + NADH + H+ (R00936, EC 1.5.1.3). Catalysed by dihydrofolate reductase: BTK_12290. Alternatively: Tetrahydrofolate + NADP+ <=> Dihydrofolate + NADPH + H+ (R00939, EC 1.5.1.3). Catalysed by dihydrofolate reductase: BTK_12290.

Reaction sequence 4
Step 1: beta-D-Glucose 6-phosphate <=> D-Glucono-1,5-lactone 6-phosphate. beta-D-Glucose 6-phosphate + NADP+ <=> D-Glucono-1,5-lactone 6-phosphate + NADPH + H+ (R02736, EC 1.1.1.363, 1.1.1.49). Catalysed by glucose-6-phosphate 1-dehydrogenase: BTK_17900. Alternatively: beta-D-Glucose 6-phosphate + NAD+ <=> D-Glucono-1,5-lactone 6-phosphate + NADH + H+ (R10907, EC 1.1.1.363). Catalysed by glucose-6-phosphate 1-dehydrogenase: BTK_17900.
Step 2: D-Glucono-1,5-lactone 6-phosphate <=> 6-Phospho-D-gluconate. D-Glucono-1,5-lactone 6-phosphate + H2O <=> 6-Phospho-D-gluconate (R02035, EC 3.1.1.31). Catalysed by 6-phosphogluconolactonase: BTK_17870.
Step 3: 6-Phospho-D-gluconate <=> D-Ribulose 5-phosphate. 6-Phospho-D-gluconate + NADP+ <=> D-Ribulose 5-phosphate + CO2 + NADPH + H+ (R01528, EC 1.1.1.44). Catalysed by 6-phosphogluconate dehydrogenase: BTK_12460, BTK_17890. Alternatively: 6-Phospho-D-gluconate + NAD+ <=> D-Ribulose 5-phosphate + CO2 + NADH + H+ (R10221, EC 1.1.1.343). Catalysed by 6-phosphogluconate dehydrogenase: BTK_12460, BTK_17890.
Step 4: D-Ribulose 5-phosphate <=> D-Xylulose 5-phosphate (R01529, EC 5.1.3.1). Catalysed by ribulose-phosphate 3-epimerase: BTK_20400.
Step 5: From the product of step 3: D-Ribulose 5-phosphate <=> D-Ribose 5-phosphate. D-Ribose 5-phosphate <=> D-Ribulose 5-phosphate (R01056, EC 5.3.1.6). Catalysed by ribose 5-phosphate isomerase A: BTK_15825; ribose 5-phosphate isomerase B: BTK_28150.
Step 6: D-Ribose 5-phosphate + D-Xylulose 5-phosphate <=> Sedoheptulose 7-phosphate + D-Glyceraldehyde 3-phosphate. Sedoheptulose 7-phosphate + D-Glyceraldehyde 3-phosphate <=> D-Ribose 5-phosphate + D-Xylulose 5-phosphate (R01641, EC 2.2.1.1). Catalysed by transketolase: BTK_17895, BTK_19545.
Step 7: Sedoheptulose 7-phosphate + D-Glyceraldehyde 3-phosphate <=> D-Erythrose 4-phosphate + D-Fructose 6-phosphate (R08575, EC 2.2.1.2). Catalysed by transaldolase: BTK_03790, BTK_17885.
Step 8: D-Erythrose 4-phosphate + D-Xylulose 5-phosphate <=> D-Fructose 6-phosphate + D-Glyceraldehyde 3-phosphate. D-Fructose 6-phosphate + D-Glyceraldehyde 3-phosphate <=> D-Erythrose 4-phosphate + D-Xylulose 5-phosphate (R01067, EC 2.2.1.1). Catalysed by transketolase: BTK_17895, BTK_19545.
Step 9: D-Fructose 6-phosphate <=> alpha-D-Glucose 6-phosphate. alpha-D-Glucose 6-phosphate <=> D-Fructose 6-phosphate (R13199, EC 5.3.1.9). Catalysed by glucose-6-phosphate isomerase: pgi (BTK_25610).
Step 10: alpha-D-Glucose 6-phosphate <=> beta-D-Glucose 6-phosphate (R02739, EC 5.3.1.9). Catalysed by glucose-6-phosphate isomerase: pgi.

Reaction sequence 5
Step 1: Pyruvate <=> (S)-2-Acetolactate. (S)-2-Acetolactate + CO2 <=> 2 Pyruvate (R00226, EC 2.2.1.6). Catalysed by acetolactate synthase I/II/III large subunit: BTK_04965, BTK_08280, BTK_10250; acetolactate synthase I/III small subunit: ilvH (BTK_08285), BTK_10255.
Step 2: (S)-2-Acetolactate <=> 3-Hydroxy-3-methyl-2-oxobutanoic acid (R05071, EC 1.1.1.86). Catalysed by ketol-acid reductoisomerase: BTK_08290, BTK_10260.
Step 3: 3-Hydroxy-3-methyl-2-oxobutanoic acid => (R)-2,3-Dihydroxy-3-methylbutanoate. (R)-2,3-Dihydroxy-3-methylbutanoate + NADP+ <=> 3-Hydroxy-3-methyl-2-oxobutanoic acid + NADPH + H+ (R04440, EC 1.1.1.86). Catalysed by ketol-acid reductoisomerase: BTK_08290, BTK_10260.
  Alternative to steps 2-3: (S)-2-Acetolactate => (R)-2,3-Dihydroxy-3-methylbutanoate. (R)-2,3-Dihydroxy-3-methylbutanoate + NADP+ <=> (S)-2-Acetolactate + NADPH + H+ (R04439, EC 1.1.1.86). Catalysed by ketol-acid reductoisomerase: BTK_08290, BTK_10260.
Step 4: (R)-2,3-Dihydroxy-3-methylbutanoate <=> 3-Methyl-2-oxobutanoic acid. (R)-2,3-Dihydroxy-3-methylbutanoate <=> 3-Methyl-2-oxobutanoic acid + H2O (R04441, EC 4.2.1.9). Catalysed by dihydroxy-acid dehydratase: BTK_10265.
Step 5: 3-Methyl-2-oxobutanoic acid <=> L-Valine. L-Valine + 2-Oxoglutarate <=> 3-Methyl-2-oxobutanoic acid + L-Glutamate (R01214, EC 2.6.1.42). Catalysed by branched-chain amino acid aminotransferase: BTK_08275, BTK_10245.
Step 6: New starting compound: 2-Oxobutanoate <=> (S)-2-Aceto-2-hydroxybutanoate. Pyruvate + 2-Oxobutanoate <=> (S)-2-Aceto-2-hydroxybutanoate + CO2 (R08648, EC 2.2.1.6). Catalysed by acetolactate synthase I/II/III large subunit: BTK_04965, BTK_08280, BTK_10250; acetolactate synthase I/III small subunit: ilvH, BTK_10255.
Step 7: (S)-2-Aceto-2-hydroxybutanoate <=> (R)-3-Hydroxy-3-methyl-2-oxopentanoate (R05069, EC 1.1.1.86). Catalysed by ketol-acid reductoisomerase: BTK_08290, BTK_10260.
Step 8: (R)-3-Hydroxy-3-methyl-2-oxopentanoate => (R)-2,3-Dihydroxy-3-methylpentanoate. (R)-2,3-Dihydroxy-3-methylpentanoate + NADP+ <=> (R)-3-Hydroxy-3-methyl-2-oxopentanoate + NADPH + H+ (R05068, EC 1.1.1.86). Catalysed by ketol-acid reductoisomerase: BTK_08290, BTK_10260.
Step 9: (R)-2,3-Dihydroxy-3-methylpentanoate <=> (S)-3-Methyl-2-oxopentanoic acid. (R)-2,3-Dihydroxy-3-methylpentanoate <=> (S)-3-Methyl-2-oxopentanoic acid + H2O (R05070, EC 4.2.1.9). Catalysed by dihydroxy-acid dehydratase: BTK_10265.
Step 10: (S)-3-Methyl-2-oxopentanoic acid <=> L-Isoleucine. L-Isoleucine + 2-Oxoglutarate <=> (S)-3-Methyl-2-oxopentanoic acid + L-Glutamate (R02199, EC 2.6.1.42). Catalysed by branched-chain amino acid aminotransferase: BTK_08275, BTK_10245.

Reaction sequence 6
Step 1: L-Methionine <=> S-Adenosyl-L-methionine. Orthophosphate + Diphosphate + S-Adenosyl-L-methionine <=> ATP + L-Methionine + H2O (R00177, EC 2.5.1.6). Catalysed by S-adenosylmethionine synthetase: BTK_25030.
Step 2: S-Adenosyl-L-methionine <=> S-Adenosylmethioninamine. S-Adenosyl-L-methionine + H+ <=> S-Adenosylmethioninamine + CO2 (R00178, EC 4.1.1.50). Catalysed by S-adenosylmethionine decarboxylase: BTK_24045.
Step 3: S-Adenosylmethioninamine <=> 5'-Methylthioadenosine. S-Adenosylmethioninamine + Putrescine <=> 5'-Methylthioadenosine + Spermidine (R01920, EC 2.5.1.16). Catalysed by spermidine synthase: BTK_28505.
Step 4: 5'-Methylthioadenosine <=> 5-Methylthio-D-ribose. 5'-Methylthioadenosine + H2O <=> Adenine + 5-Methylthio-D-ribose (R01401, EC 3.2.2.9). Catalysed by adenosylhomocysteine nucleosidase: BTK_15435, BTK_17030, BTK_23060.
Step 5: 5-Methylthio-D-ribose <=> S-Methyl-5-thio-D-ribose 1-phosphate. ATP + 5-Methylthio-D-ribose <=> ADP + S-Methyl-5-thio-D-ribose 1-phosphate (R04143, EC 2.7.1.100). Catalysed by 5-methylthioribose kinase: BTK_02365, mtnK (BTK_21325).
  Alternative to steps 4-5: 5'-Methylthioadenosine <=> S-Methyl-5-thio-D-ribose 1-phosphate. 5'-Methylthioadenosine + Orthophosphate <=> Adenine + S-Methyl-5-thio-D-ribose 1-phosphate (R01402, EC 2.4.2.28). Catalysed by purine-nucleoside/S-methyl-5'-thioadenosine phosphorylase / adenosine deaminase: BTK_20600.
Step 6: S-Methyl-5-thio-D-ribose 1-phosphate <=> S-Methyl-5-thio-D-ribulose 1-phosphate (R04420, EC 5.3.1.23). Catalysed by methylthioribose-1-phosphate isomerase: mtnA (BTK_02370), mtnA (BTK_21320).
Step 7: S-Methyl-5-thio-D-ribulose 1-phosphate <=> 2,3-Diketo-5-methylthiopentyl-1-phosphate. S-Methyl-5-thio-D-ribulose 1-phosphate <=> 2,3-Diketo-5-methylthiopentyl-1-phosphate + H2O (R07392, EC 4.2.1.109). Catalysed by methylthioribulose-1-phosphate dehydratase: BTK_07950, mtnB (BTK_21350).
Step 8: 2,3-Diketo-5-methylthiopentyl-1-phosphate <=> 2-Hydroxy-3-keto-5-methylthiopentenyl-1-phosphate (R07393, EC 5.3.2.5). Catalysed by 2,3-diketo-5-methylthiopentyl-1-phosphate enolase: mtnW (BTK_21340).
Step 9: 2-Hydroxy-3-keto-5-methylthiopentenyl-1-phosphate <=> 1,2-Dihydroxy-5-(methylthio)pent-1-en-3-one. 2-Hydroxy-3-keto-5-methylthiopentenyl-1-phosphate + H2O <=> 1,2-Dihydroxy-5-(methylthio)pent-1-en-3-one + Orthophosphate (R07394, EC 3.1.3.87). Catalysed by 2-hydroxy-3-keto-5-methylthiopentenyl-1-phosphate phosphatase: mtnX (BTK_21345).
Step 10: 1,2-Dihydroxy-5-(methylthio)pent-1-en-3-one <=> 4-Methylthio-2-oxobutanoic acid. 1,2-Dihydroxy-5-(methylthio)pent-1-en-3-one + Oxygen <=> 4-Methylthio-2-oxobutanoic acid + Formate (R07364, EC 1.13.11.54). Catalysed by 1,2-dihydroxy-3-keto-5-methylthiopentene dioxygenase: BTK_21355.
Step 11: 4-Methylthio-2-oxobutanoic acid => L-Methionine. L-Glutamine + 4-Methylthio-2-oxobutanoic acid <=> 2-Oxoglutaramate + L-Methionine (R12507, EC 2.6.1.117). Catalysed by L-glutamine---4-(methylsulfanyl)-2-oxobutanoate aminotransferase: BTK_21335.

Reaction sequence 7
Step 1: alpha-D-Glucose <=> alpha-D-Glucose 6-phosphate. ATP + alpha-D-Glucose <=> ADP + alpha-D-Glucose 6-phosphate (R01786, EC 2.7.1.2). Catalysed by glucokinase: BTK_22505.
Step 2: alpha-D-Glucose 6-phosphate <=> D-Fructose 6-phosphate. Reaction R13199 (pgi), as in step 9 of reaction sequence 4.
Step 3: D-Fructose 6-phosphate <=> D-Fructose 1,6-bisphosphate. ATP + D-Fructose 6-phosphate <=> ADP + D-Fructose 1,6-bisphosphate (R00756, EC 2.7.1.11). Catalysed by 6-phosphofructokinase 1: BTK_24135.
Step 4: D-Fructose 1,6-bisphosphate <=> Glycerone phosphate + D-Glyceraldehyde 3-phosphate (R01068, EC 4.1.2.13). Catalysed by fructose-bisphosphate aldolase, class II: BTK_28250.
Step 5: Glycerone phosphate <=> D-Glyceraldehyde 3-phosphate. D-Glyceraldehyde 3-phosphate <=> Glycerone phosphate (R01015, EC 5.3.1.1). Catalysed by triosephosphate isomerase (TIM): tpiA (BTK_27095).
Step 6: D-Glyceraldehyde 3-phosphate <=> 3-Phospho-D-glyceroyl phosphate. D-Glyceraldehyde 3-phosphate + Orthophosphate + NAD+ <=> 3-Phospho-D-glyceroyl phosphate + NADH + H+ (R01061, EC 1.2.1.12, 1.2.1.59). Catalysed by glyceraldehyde 3-phosphate dehydrogenase (phosphorylating): BTK_27105; glyceraldehyde-3-phosphate dehydrogenase (NAD(P)+) (phosphorylating): BTK_24050. Alternatively: D-Glyceraldehyde 3-phosphate + Orthophosphate + NADP+ <=> 3-Phospho-D-glyceroyl phosphate + NADPH + H+ (R01063, EC 1.2.1.59). Catalysed by glyceraldehyde-3-phosphate dehydrogenase (NAD(P)+) (phosphorylating): BTK_24050.
Step 7: 3-Phospho-D-glyceroyl phosphate <=> 3-Phospho-D-glycerate. ATP + 3-Phospho-D-glycerate <=> ADP + 3-Phospho-D-glyceroyl phosphate (R01512, EC 2.7.2.3). Catalysed by phosphoglycerate kinase: pgk (BTK_27100).
Step 8: 3-Phospho-D-glycerate <=> 2-Phospho-D-glycerate. 2-Phospho-D-glycerate <=> 3-Phospho-D-glycerate (R01518, EC 5.4.2.11, 5.4.2.12). Catalysed by 2,3-bisphosphoglycerate-dependent phosphoglycerate mutase: BTK_09790, BTK_11315, gpmA (BTK_13395), BTK_19820, BTK_26380; 2,3-bisphosphoglycerate-independent phosphoglycerate mutase: BTK_27090.
Step 9: 2-Phospho-D-glycerate <=> Phosphoenolpyruvate. 2-Phospho-D-glycerate <=> Phosphoenolpyruvate + H2O (R00658, EC 4.2.1.11). Catalysed by enolase 1/2/3: eno (BTK_27085).
Step 10: Phosphoenolpyruvate <=> Pyruvate. ATP + Pyruvate <=> ADP + Phosphoenolpyruvate (R00200, EC 2.7.1.40). Catalysed by pyruvate kinase: BTK_17635, BTK_24130.

Reaction sequence 8
Step 1: 5-Phospho-alpha-D-ribose 1-diphosphate <=> 1-(5-Phospho-D-ribosyl)-ATP. 1-(5-Phospho-D-ribosyl)-ATP + Diphosphate <=> ATP + 5-Phospho-alpha-D-ribose 1-diphosphate (R01071, EC 2.4.2.17). Catalysed by ATP phosphoribosyltransferase: hisG (BTK_08320); ATP phosphoribosyltransferase regulatory subunit: hisZ (BTK_08315).
Step 2: 1-(5-Phospho-D-ribosyl)-ATP <=> Phosphoribosyl-AMP. 1-(5-Phospho-D-ribosyl)-ATP + H2O <=> Phosphoribosyl-AMP + Diphosphate (R04035, EC 3.6.1.31). Catalysed by phosphoribosyl-ATP pyrophosphohydrolase: hisE (BTK_08355).
Step 3: Phosphoribosyl-AMP <=> 5-(5-Phospho-D-ribosylaminoformimino)-1-(5-phosphoribosyl)-imidazole-4-carboxamide. Phosphoribosyl-AMP + H2O <=> 5-(5-Phospho-D-ribosylaminoformimino)-1-(5-phosphoribosyl)-imidazole-4-carboxamide (R04037, EC 3.5.4.19). Catalysed by phosphoribosyl-AMP cyclohydrolase: hisI (BTK_08350).
Step 4: 5-(5-Phospho-D-ribosylaminoformimino)-1-(5-phosphoribosyl)-imidazole-4-carboxamide <=> N-(5'-Phospho-D-1'-ribulosylformimino)-5-amino-1-(5''-phospho-D-ribosyl)-4-imidazolecarboxamide (R04640, EC 5.3.1.16). Catalysed by phosphoribosylformimino-5-aminoimidazole carboxamide ribotide isomerase: BTK_08340.
Step 5: N-(5'-Phospho-D-1'-ribulosylformimino)-5-amino-1-(5''-phospho-D-ribosyl)-4-imidazolecarboxamide <=> D-erythro-1-(Imidazol-4-yl)glycerol 3-phosphate. N-(5'-Phospho-D-1'-ribulosylformimino)-5-amino-1-(5''-phospho-D-ribosyl)-4-imidazolecarboxamide + L-Glutamine <=> D-erythro-1-(Imidazol-4-yl)glycerol 3-phosphate + 1-(5'-Phosphoribosyl)-5-amino-4-imidazolecarboxamide + L-Glutamate (R04558, EC 4.3.2.10). Catalysed by imidazole glycerol-phosphate synthase subunit HisF: BTK_08345; imidazole glycerol-phosphate synthase subunit HisH: hisH (BTK_08335).
Step 6: D-erythro-1-(Imidazol-4-yl)glycerol 3-phosphate <=> 3-(Imidazol-4-yl)-2-oxopropyl phosphate. D-erythro-1-(Imidazol-4-yl)glycerol 3-phosphate <=> 3-(Imidazol-4-yl)-2-oxopropyl phosphate + H2O (R03457, EC 4.2.1.19). Catalysed by imidazoleglycerol-phosphate dehydratase: hisB (BTK_08330).

Name of this pathway: Metabolic pathways - Bacillus thuringiensis serovar kurstaki HD-1
KEGG pathway bthi01100
Class: Pathway map
